A KEGG organism pathway
Organism: Burkholderia pseudomallei MSHR146 (Prokaryotes > Bacteria > Betaproteobacteria > Burkholderia)
Derived from the reference map by orthology, which does not show that the pathway is active here.

Reaction sequence 1:
1) D-Fructose 6-phosphate => D-Glucosamine 6-phosphate. L-Glutamine + D-Fructose 6-phosphate <=> L-Glutamate + D-Glucosamine 6-phosphate (R00768, EC 2.6.1.16). Catalysed by glutamine---fructose-6-phosphate transaminase (isomerizing): glmS (BBN_2260), BBN_3033, glmS (BBN_3236), glmS (BBN_5482).
2) D-Glucosamine 6-phosphate => alpha-D-Glucosamine 1-phosphate. alpha-D-Glucosamine 1-phosphate <=> D-Glucosamine 6-phosphate (R02060, EC 5.4.2.10). Catalysed by phosphoglucosamine mutase: glmM (BBN_2210).
3) alpha-D-Glucosamine 1-phosphate => N-Acetyl-alpha-D-glucosamine 1-phosphate. Acetyl-CoA + alpha-D-Glucosamine 1-phosphate <=> CoA + N-Acetyl-alpha-D-glucosamine 1-phosphate (R05332, EC 2.3.1.157). Catalysed by bifunctional UDP-N-acetylglucosamine pyrophosphorylase / glucosamine-1-phosphate N-acetyltransferase: glmU (BBN_3235).
4) N-Acetyl-alpha-D-glucosamine 1-phosphate => UDP-N-acetyl-alpha-D-glucosamine. UTP + N-Acetyl-alpha-D-glucosamine 1-phosphate <=> Diphosphate + UDP-N-acetyl-alpha-D-glucosamine (R00416, EC 2.7.7.23). Catalysed by bifunctional UDP-N-acetylglucosamine pyrophosphorylase / glucosamine-1-phosphate N-acetyltransferase: glmU.
5) UDP-N-acetyl-alpha-D-glucosamine => UDP-N-acetyl-3-(1-carboxyvinyl)-D-glucosamine. Phosphoenolpyruvate + UDP-N-acetyl-alpha-D-glucosamine <=> UDP-N-acetyl-3-(1-carboxyvinyl)-D-glucosamine + Orthophosphate (R00660, EC 2.5.1.7). Catalysed by UDP-N-acetylglucosamine 1-carboxyvinyltransferase: murA (BBN_279), BBN_4447.
6) UDP-N-acetyl-3-(1-carboxyvinyl)-D-glucosamine => UDP-N-acetylmuramate. UDP-N-acetylmuramate + NAD+ <=> UDP-N-acetyl-3-(1-carboxyvinyl)-D-glucosamine + NADH + H+ (R03191, EC 1.3.1.98). Catalysed by UDP-N-acetylmuramate dehydrogenase: murB (BBN_2703). Alternatively: UDP-N-acetylmuramate + NADP+ <=> UDP-N-acetyl-3-(1-carboxyvinyl)-D-glucosamine + NADPH + H+ (R03192, EC 1.3.1.98). Catalysed by UDP-N-acetylmuramate dehydrogenase: murB.

Reaction sequence 2:
1) Sedoheptulose 7-phosphate <=> D-glycero-beta-D-manno-Heptose 7-phosphate (R05645, EC 5.3.1.28). Catalysed by D-sedoheptulose 7-phosphate isomerase: gmhA (BBN_147), gmhA (BBN_642).
2) D-glycero-beta-D-manno-Heptose 7-phosphate => D-glycero-beta-D-manno-Heptose 1,7-bisphosphate. ATP + D-glycero-beta-D-manno-Heptose 7-phosphate <=> ADP + D-glycero-beta-D-manno-Heptose 1,7-bisphosphate (R05646, EC 2.7.1.167). Catalysed by D-glycero-beta-D-manno-heptose-7-phosphate kinase: rfaE (BBN_921).
3) D-glycero-beta-D-manno-Heptose 1,7-bisphosphate => D-glycero-beta-D-manno-Heptose 1-phosphate. D-glycero-beta-D-manno-Heptose 1,7-bisphosphate + H2O <=> D-glycero-beta-D-manno-Heptose 1-phosphate + Orthophosphate (R05647, EC 3.1.3.82). Catalysed by D-glycero-D-manno-heptose 1,7-bisphosphate phosphatase: BBN_2884, BBN_5751, gmhB (BBN_644).
4) D-glycero-beta-D-manno-Heptose 1-phosphate => ADP-D-glycero-beta-D-manno-heptose. ATP + D-glycero-beta-D-manno-Heptose 1-phosphate <=> Diphosphate + ADP-D-glycero-beta-D-manno-heptose (R05644, EC 2.7.7.70). Catalysed by D-glycero-beta-D-manno-heptose 1-phosphate adenylyltransferase: rfaE (BBN_3137).
5) ADP-D-glycero-beta-D-manno-heptose <=> ADP-L-glycero-beta-D-manno-heptose (R05176, EC 5.1.3.20). Catalysed by ADP-L-glycero-D-manno-heptose 6-epimerase: rfaD (BBN_922).

Reaction sequence 3:
1) D-Fructose 6-phosphate <=> D-Mannose 6-phosphate. D-Mannose 6-phosphate <=> D-Fructose 6-phosphate (R00772, EC 5.3.1.8). Catalysed by mannose-1-phosphate guanylyltransferase / mannose-6-phosphate isomerase: BBN_2945, BBN_5298, BBN_626.
2) D-Mannose 6-phosphate <=> D-Mannose 1-phosphate (R01818, EC 5.4.2.8). Catalysed by phosphomannomutase / phosphoglucomutase: BBN_775.
3) D-Mannose 1-phosphate => GDP-mannose. GTP + D-Mannose 1-phosphate <=> Diphosphate + GDP-mannose (R00885, EC 2.7.7.13). Catalysed by mannose-1-phosphate guanylyltransferase / mannose-6-phosphate isomerase: BBN_2945, BBN_5298, BBN_626.
4) GDP-mannose => GDP-4-dehydro-6-deoxy-D-mannose. GDP-mannose <=> GDP-4-dehydro-6-deoxy-D-mannose + H2O (R00888, EC 4.2.1.47). Catalysed by GDPmannose 4,6-dehydratase: gmd (BBN_5141).
5) GDP-4-dehydro-6-deoxy-D-mannose => GDP-4-amino-4,6-dideoxy-alpha-D-mannose. GDP-4-amino-4,6-dideoxy-alpha-D-mannose + 2-Oxoglutarate <=> GDP-4-dehydro-6-deoxy-D-mannose + L-Glutamate (R10460, EC 2.6.1.102). Catalysed by perosamine synthetase: BBN_3821.

Reaction sequence 4:
1) D-Ribulose 5-phosphate => D-Arabinose 5-phosphate. D-Arabinose 5-phosphate <=> D-Ribulose 5-phosphate (R01530, EC 5.3.1.13). Catalysed by arabinose-5-phosphate isomerase: BBN_2989, BBN_668.
2) D-Arabinose 5-phosphate => 3-Deoxy-D-manno-octulosonate 8-phosphate. 3-Deoxy-D-manno-octulosonate 8-phosphate + Orthophosphate <=> Phosphoenolpyruvate + D-Arabinose 5-phosphate + H2O (R03254, EC 2.5.1.55). Catalysed by 2-dehydro-3-deoxyphosphooctonate aldolase (KDO 8-P synthase): kdsA (BBN_1169), kdsA (BBN_666).
3) 3-Deoxy-D-manno-octulosonate 8-phosphate => 3-Deoxy-D-manno-octulosonate. 3-Deoxy-D-manno-octulosonate 8-phosphate + H2O <=> 3-Deoxy-D-manno-octulosonate + Orthophosphate (R03350, EC 3.1.3.45). Catalysed by 3-deoxy-D-manno-octulosonate 8-phosphate phosphatase (KDO 8-P phosphatase): BBN_2990, BBN_667.
4) 3-Deoxy-D-manno-octulosonate => CMP-3-deoxy-D-manno-octulosonate. CTP + 3-Deoxy-D-manno-octulosonate <=> Diphosphate + CMP-3-deoxy-D-manno-octulosonate (R03351, EC 2.7.7.38). Catalysed by 3-deoxy-manno-octulosonate cytidylyltransferase (CMP-KDO synthetase): kdsB (BBN_2695).

Reaction sequence 5:
1) D-Glucose 1-phosphate => dTDP-glucose. dTTP + D-Glucose 1-phosphate <=> Diphosphate + dTDP-glucose (R02328, EC 2.7.7.24). Catalysed by glucose-1-phosphate thymidylyltransferase: rfbA (BBN_756).
2) dTDP-glucose => dTDP-4-oxo-6-deoxy-D-glucose. dTDP-glucose <=> dTDP-4-oxo-6-deoxy-D-glucose + H2O (R06513, EC 4.2.1.46). Catalysed by dTDP-glucose 4,6-dehydratase: rfbB (BBN_755).
3) dTDP-4-oxo-6-deoxy-D-glucose <=> dTDP-4-dehydro-beta-L-rhamnose (R06514, EC 5.1.3.13). Catalysed by dTDP-4-dehydrorhamnose 3,5-epimerase: rfbC (BBN_757).
4) dTDP-4-dehydro-beta-L-rhamnose => dTDP-L-rhamnose. dTDP-L-rhamnose + NADP+ <=> dTDP-4-dehydro-beta-L-rhamnose + NADPH + H+ (R02777, EC 1.1.1.133). Catalysed by dTDP-4-dehydrorhamnose reductase: rfbD (BBN_758).

Reaction sequence 6:
1) Sedoheptulose 7-phosphate <=> D-glycero-alpha-D-manno-Heptose 7-phosphate (R09769, EC 5.3.1.28). Catalysed by D-sedoheptulose 7-phosphate isomerase: gmhA.
2) D-glycero-alpha-D-manno-Heptose 7-phosphate => D-glycero-alpha-D-manno-Heptose 1,7-bisphosphate. D-glycero-alpha-D-manno-Heptose 7-phosphate + ATP <=> D-glycero-alpha-D-manno-Heptose 1,7-bisphosphate + ADP (R09770, EC 2.7.1.168). Catalysed by D-glycero-alpha-D-manno-heptose-7-phosphate kinase: BBN_641.
3) D-glycero-alpha-D-manno-Heptose 1,7-bisphosphate => D-glycero-alpha-D-manno-Heptose 1-phosphate. D-glycero-alpha-D-manno-Heptose 1,7-bisphosphate + H2O <=> D-glycero-alpha-D-manno-Heptose 1-phosphate + Orthophosphate (R09771, EC 3.1.3.83). Catalysed by D-glycero-D-manno-heptose 1,7-bisphosphate phosphatase: BBN_2884, BBN_5751, gmhB.
4) D-glycero-alpha-D-manno-Heptose 1-phosphate => GDP-D-glycero-alpha-D-manno-heptose. D-glycero-alpha-D-manno-Heptose 1-phosphate + GTP <=> GDP-D-glycero-alpha-D-manno-heptose + Diphosphate (R09772, EC 2.7.7.71). Catalysed by D-glycero-alpha-D-manno-heptose 1-phosphate guanylyltransferase: BBN_643.

Reaction sequence 7:
1) 1,6-Anhydro-N-acetyl-beta-muramate => N-Acetylmuramic acid 6-phosphate. ATP + 1,6-Anhydro-N-acetyl-beta-muramate + H2O <=> ADP + N-Acetylmuramic acid 6-phosphate (R12755, EC 2.7.1.170). Catalysed by anhydro-N-acetylmuramic acid kinase: anmK (BBN_530).
2) N-Acetylmuramic acid 6-phosphate => N-Acetylmuramate. N-Acetylmuramic acid 6-phosphate + H2O <=> N-Acetylmuramate + Orthophosphate (R11785, EC 3.1.3.105). Catalysed by N-acetyl-D-muramate 6-phosphate phosphatase: gph (BBN_907).
3) N-Acetylmuramate => N-Acetylmuramic acid alpha-1-phosphate. N-Acetylmuramate + ATP <=> N-Acetylmuramic acid alpha-1-phosphate + ADP (R11024, EC 2.7.1.221). Catalysed by N-acetylmuramate 1-kinase: BBN_2893.
4) N-Acetylmuramic acid alpha-1-phosphate => UDP-N-acetylmuramate. N-Acetylmuramic acid alpha-1-phosphate + UTP <=> UDP-N-acetylmuramate + Diphosphate (R11025, EC 2.7.7.99). Catalysed by N-acetyl-alpha-D-muramate 1-phosphate uridylyltransferase: BBN_2894.

Reaction sequence 8:
1) alpha-D-Glucose => alpha-D-Glucose 6-phosphate. ATP + alpha-D-Glucose <=> ADP + alpha-D-Glucose 6-phosphate (R01786, EC 2.7.1.2). Catalysed by glucokinase: glk (BBN_828).
2) alpha-D-Glucose 6-phosphate => D-Glucose 1-phosphate. D-Glucose 1-phosphate <=> alpha-D-Glucose 6-phosphate (R00959, EC 5.4.2.2). Catalysed by phosphomannomutase / phosphoglucomutase: BBN_775.
3) D-Glucose 1-phosphate => UDP-glucose. UTP + D-Glucose 1-phosphate <=> Diphosphate + UDP-glucose (R00289, EC 2.7.7.9). Catalysed by UTP--glucose-1-phosphate uridylyltransferase: galU (BBN_1978), galU (BBN_5134), galU (BBN_669).

Reaction sequence 9:
1) GDP-mannose => GDP-4-dehydro-6-deoxy-D-mannose. Reaction R00888 (gmd), as in step 4 of reaction sequence 3.
2) GDP-4-dehydro-6-deoxy-D-mannose => GDP-6-deoxy-D-mannose. GDP-6-deoxy-D-mannose + NAD+ <=> GDP-4-dehydro-6-deoxy-D-mannose + NADH + H+ (R03397, EC 1.1.1.281). Catalysed by GDP-4-dehydro-6-deoxy-D-mannose reductase: BBN_640. Alternatively: GDP-6-deoxy-D-mannose + NADP+ <=> GDP-4-dehydro-6-deoxy-D-mannose + NADPH + H+ (R03399, EC 1.1.1.281). Catalysed by GDP-4-dehydro-6-deoxy-D-mannose reductase: BBN_640.

Reaction sequence 10:
1) GDP-mannose => GDP-4-dehydro-6-deoxy-D-mannose. Reaction R00888 (gmd), as in step 4 of reaction sequence 3.
2) GDP-4-dehydro-6-deoxy-D-mannose => GDP-6-deoxy-D-talose. GDP-6-deoxy-D-talose + NAD+ <=> GDP-4-dehydro-6-deoxy-D-mannose + NADH + H+ (R03396, EC 1.1.1.135). Catalysed by GDP-6-deoxy-D-talose 4-dehydrogenase: BBN_5143. Alternatively: GDP-6-deoxy-D-talose + NADP+ <=> GDP-4-dehydro-6-deoxy-D-mannose + NADPH + H+ (R03398, EC 1.1.1.135). Catalysed by GDP-6-deoxy-D-talose 4-dehydrogenase: BBN_5143.

Reaction sequence 11 (genes listed for only part of it):
1) D-Glucose 1-phosphate => CDP-glucose. CTP + D-Glucose 1-phosphate <=> Diphosphate + CDP-glucose (R00956, EC 2.7.7.33). Catalysed by glucose-1-phosphate cytidylyltransferase: rfbF (BBN_3818).
2) CDP-glucose => CDP-4-dehydro-6-deoxy-D-glucose. CDP-glucose <=> CDP-4-dehydro-6-deoxy-D-glucose + H2O (R02426, EC 4.2.1.45). Catalysed by CDP-glucose 4,6-dehydratase: rfbG (BBN_3819).
3) CDP-4-dehydro-6-deoxy-D-glucose => CDP-4-dehydro-3,6-dideoxy-D-glucose. CDP-4-dehydro-3,6-dideoxy-D-glucose + NAD+ + H2O <=> CDP-4-dehydro-6-deoxy-D-glucose + NADH + H+ (R03391, EC 1.17.1.1). Catalysed by CDP-4-dehydro-6-deoxyglucose reductase, E3: BBN_2641, BBN_4162; CDP-4-dehydro-6-deoxyglucose reductase, E1: ddhC (BBN_3820). Alternatively: CDP-4-dehydro-3,6-dideoxy-D-glucose + NADP+ + H2O <=> CDP-4-dehydro-6-deoxy-D-glucose + NADPH + H+ (R03392, EC 1.17.1.1). Catalysed by CDP-4-dehydro-6-deoxyglucose reductase, E3: BBN_2641, BBN_4162; CDP-4-dehydro-6-deoxyglucose reductase, E1: ddhC.
4) CDP-4-dehydro-3,6-dideoxy-D-glucose => CDP-3,6-dideoxy-D-glucose. Reaction R04265. No gene is listed for this step.
5) CDP-3,6-dideoxy-D-glucose => CDP-3,6-dideoxy-D-mannose. Reaction R04266. No gene is listed for this step.

Reaction sequence 12 (genes listed for only part of it):
1) UDP-glucose => UDP-glucuronate. UDP-glucose + H2O + 2 NAD+ <=> UDP-glucuronate + 2 NADH + 2 H+ (R00286, EC 1.1.1.22). Catalysed by UDPglucose 6-dehydrogenase: BBN_5296, BBN_920.
2) UDP-glucuronate => UDP-D-xylose. UDP-glucuronate <=> UDP-D-xylose + CO2 (R01384, EC 4.1.1.35). Catalysed by UDP-glucuronate decarboxylase: BBN_5740.
3) UDP-D-xylose <=> UDP-L-arabinose. Reaction R01473. No gene is listed for this step.

Further reactions:
- dTDP-4-oxo-6-deoxy-D-glucose => dTDP-4-amino-4,6-dideoxy-D-glucose. dTDP-4-amino-4,6-dideoxy-D-glucose + 2-Oxoglutarate <=> dTDP-4-oxo-6-deoxy-D-glucose + L-Glutamate (R02773, EC 2.6.1.33). Catalysed by dTDP-4-amino-4,6-dideoxy-D-glucose transaminase: BBN_96.
- UDP-N-acetyl-alpha-D-glucosamine <=> UDP-N-acetyl-D-mannosamine (R00420, EC 5.1.3.14). Catalysed by UDP-N-acetylglucosamine 2-epimerase (non-hydrolysing): BBN_5489.
- UDP-glucose <=> UDP-alpha-D-galactose (R00291, EC 5.1.3.2). Catalysed by UDP-glucose 4-epimerase: galE (BBN_771).
- dTDP-6-deoxy-beta-L-talose <=> dTDP-L-rhamnose (R10279, EC 5.1.3.25). Catalysed by dTDP-L-rhamnose 4-epimerase: BBN_762.
- alpha-D-Glucose 6-phosphate <=> D-Fructose 6-phosphate (R13199, EC 5.3.1.9). Catalysed by glucose-6-phosphate isomerase: BBN_1406.
- N-Acetyl-D-glucosamine => N-Acetyl-alpha-D-glucosamine 1-phosphate. N-Acetyl-D-glucosamine + ATP <=> N-Acetyl-alpha-D-glucosamine 1-phosphate + ADP (R08968, EC 2.7.1.162, 2.7.1.-). Catalysed by N-acetylmuramate 1-kinase: BBN_2893.
- D-Fructose => D-Fructose 6-phosphate. ATP + D-Fructose <=> ADP + D-Fructose 6-phosphate (R00760, EC 2.7.1.4). Catalysed by fructokinase: BBN_2744, BBN_3228.

This pathway is Biosynthesis of nucleotide sugars - Burkholderia pseudomallei MSHR146.
KEGG pathway bpsu01250
Class: Pathway map

Modules complete in this genome:
- CMP-KDO biosynthesis, ribulose-5P => CMP-KDO (M00063)
- ADP-LDmanHep biosynthesis, sedoheptulose-7P => ADP-LDmanHep (M00064)
- UDP-Glc biosynthesis, Glc => UDP-Glc (M00549)
- dTDP-L-Rha biosynthesis, Glc-1P => dTDP-L-Rha (M00793)
- UDP-GlcNAc biosynthesis, prokaryotes, Fru-6P => UDP-GlcNAc (M00909)
- UDP-MurNAc biosynthesis, Fru-6P => UDP-MurNAc (M00995)
- GDP-DDmanHep biosynthesis, sedoheptulose-7P => GDP-DDmanHep (M01028)
- GDP-D-Rha4N biosynthesis, Fru-6P => GDP-D-Rha4N (M01006)
- UDP-MurNAc biosynthesis, anhMurNAc => UDP-MurNAc (M00996)
- GDP-Man biosynthesis, Fru-6P => GDP-Man (M01000)
- GDP-D-Rha biosynthesis, GDP-Man => GDP-D-Rha (M01018)
- GDP-6-deoxy-Tal biosynthesis, GDP-Man => GDP-6-deoxy-Tal (M01019)
